Cofactor and Prosthetic Group Biosynthesis in Xanthomonas hortorum pv. gardneri
Subsystem of KBase model GCF_001908775.1, a genome-scale metabolic model of Xanthomonas hortorum pv. gardneri. It holds 4 reactions and 4 genes.
The model file names no subsystems; reactions are grouped by the subsystem or pathway that their identifiers have in BiGG, VMH, KEGG or MetaCyc, so a group may be only a fragment of its pathway.

reaction | equation | compartment | EC | gene rule | PMID
Biotin synthase | S-Adenosyl-L-methionine + S + Dethiobiotin -> L-Methionine + H+ + BIOT + 5'-Deoxyadenosine | cytosol | 2.8.1.6 | BI317_RS21935 | -
2C-methyl-D-erythritol 2,4 cyclodiphosphate dehydratase | NADH + H+ + 2-C-methyl-D-erythritol2-4-cyclodiphosphate -> H2O + NAD + 1-Hydroxy-2-methyl-2-butenyl 4-diphosphate | cytosol | - | BI317_RS14070 | -
thiazole phosphate synthesis | ATP + L-Tyrosine + L-Cysteine + 1-deoxy-D-xylulose5-phosphate -> H2O + CO2 + PPi + AMP + L-Alanine + 2 H+ + 4-Methyl-5--2-phosphoethyl-thiazole + 4-Hydroxy-benzylalcohol | cytosol | - | BI317_RS18620 and BI317_RS18625 | -
S-adenosylmethione:2-demethylmenaquinone methyltransferase | S-Adenosyl-L-methionine + 2-Demethylmenaquinone 8 -> S-Adenosyl-homocysteine + H+ + Menaquinone 8 | cytosol | - | - | -

Genes: BI317_RS21935, BI317_RS14070, BI317_RS18620, BI317_RS18625